De Novo Triacylglycerol Biosynthesis TG(16:1(9Z)/15:0/22:6(4Z,7Z,10Z,13Z,16Z,19Z)) (SMP0154451)

Organism: Bos taurus
Category: Metabolite Pathway / Metabolic
Propagated by homology from SMP0021213

Description:
A triglyceride (TG, triacylglycerol, TAG, or triacylglyceride) is an ester derived from glycerol and three fatty acids. Triglycerides are the main constituents of body fat in humans and other animals, as well as vegetable fat. They are also present in the blood to enable the bidirectional transference of adipose fat and blood glucose from the liver, and are a major component of human skin oils. (Wikipedia) De novo biosynthesis of triglycerides is also known as the phosphatidic acid pathway, and it is mainly associated with the liver and adipose tissue. All membrane-localized enzymes are coloured dark green in the image. First, dihydroxyacetone phosphate (or glycerone phosphate) from glycolysis is used by the cytosolic enzyme glycerol-3-phosphate dehydrogenase [NAD(+)] to synthesize sn-glycerol 3-phosphate. Second, the mitochondrial outer membrane enzyme glycerol-3-phosphate acyltransferase esterifies an acyl-group to the sn-1 position of sn-glycerol 3-phosphate to form 1-acyl-sn-glycerol 3-phosphate (lysophosphatidic acid or LPA). The next three steps are localized to the endoplasmic reticulum membrane. The enzyme 1-acyl-sn-glycerol-3-phosphate acyltransferase converts LPA into phosphatidic acid (1,2-diacyl-sn-glycerol 3-phosphate) by esterifying an acyl-group to the sn-2 position of the glycerol backbone. Next, magnesium-dependent phosphatidate phosphatase catalyzes the conversion of phosphatidic acid into diacylglycerol. Last, the enzyme diacylglycerol O-acyltransferase synthesizes triacylglycerol from diacylglycerol and a fatty acyl-CoA.

Proteins:
Glycerol-3-phosphate dehydrogenase [NAD(+)], cytoplasmic (GPD1, Q5EA88)

Metabolites:
Coenzyme A; DG(16:1(9Z)/15:0/0:0); Dihydroxyacetone phosphate; Docosahexaenoyl-CoA; Glycerol 3-phosphate; Hydrogen Ion; LysoPA(16:1(9Z)/0:0); NAD; NADH; PA(16:1(9Z)/15:0); Palmitoleyl-CoA; Pentadecanoyl-CoA; Phosphate; TG(16:1(9Z)/15:0/22:6(4Z,7Z,10Z,13Z,16Z,19Z)); Water

Reactions among these elements:
1. Dihydroxyacetone phosphate + NADH => Glycerol 3-phosphate + NAD; catalyst: Glycerol-3-phosphate dehydrogenase [NAD(+)], cytoplasmic (GPD1)
2. Palmitoleyl-CoA + Glycerol 3-phosphate => Coenzyme A + LysoPA(16:1(9Z)/0:0); catalyst: Glycerol-3-phosphate acyltransferase (GNPAT), glycerol-3-phosphate acyltransferase
3. LysoPA(16:1(9Z)/0:0) + Pentadecanoyl-CoA => Coenzyme A + PA(16:1(9Z)/15:0); catalyst: 1-Acyl-sn-glycerol-3-phosphate acyltransferase
4. PA(16:1(9Z)/15:0) + Water => DG(16:1(9Z)/15:0/0:0) + Phosphate; catalyst: Phosphatidate phosphatase
5. DG(16:1(9Z)/15:0/0:0) + Docosahexaenoyl-CoA => TG(16:1(9Z)/15:0/22:6(4Z,7Z,10Z,13Z,16Z,19Z)) + Coenzyme A; catalyst: Diacylglycerol O-acyltransferase

References:
PMID 16305752, PMID 16276094, PMID 11860120, PMID 19393038, PMID 11827942, PMID 12077321